putrescine degradation III in an organism or community that the file does not name
Subsystem of C_beijerinckii_13821 (DriesClose/Validation-PaRMMoSaHN), a genome-scale metabolic model of an organism or community that the file does not name. It holds 41 reactions and 4 genes.

reaction | equation | compartment | EC | gene rule | PMID
2,5-dioxopentanoate:NADP+ 5-oxidoreductase | H2O + NADP + 2,5-Dioxopentanoate ⇌ 2 H+ + 2-Oxoglutarate + NADPH | cytosol | 1.2.1.3, 1.1.1.70 | EGBHEG_04120 or EGBHEG_26430 or EGBHEG_26450 | -
Acetaldehyde:NAD+ oxidoreductase | H2O + NAD + Acetaldehyde → 2 H+ + NADH + Acetate | cytosol | 1.2.1.3, 1.1.1.70 | EGBHEG_04120 or EGBHEG_26430 or EGBHEG_26450 | -
3-aminopropanal:NAD+ oxidoreductase | 2 H+ + NADH + beta-Alanine ⇌ H2O + NAD + 3-Aminopropanal | cytosol | 1.2.1.3, 1.1.1.70 | EGBHEG_04120 or EGBHEG_26430 or EGBHEG_26450 | -
D-Glyceraldehyde:NAD+ oxidoreductase | H2O + NAD + D-Glyceraldehyde → 2 H+ + NADH + Glycerate | cytosol | 1.2.1.3, 1.1.1.70 | EGBHEG_04120 or EGBHEG_26430 or EGBHEG_26450 | -
4-Aminobutyraldehyde:NAD+ oxidoreductase | H2O + NADP + 4-Aminobutanal → 2 H+ + NADPH + GABA | cytosol | 1.2.1.3, 1.1.1.70 | EGBHEG_04120 or EGBHEG_26430 or EGBHEG_26450 | -
Tryptamine:oxygen oxidoreductase(deaminating)(flavin-containing) | H2O + O2 + Tryptamine → H2O2 + NH3 + Indoleacetaldehyde | cytosol | 1.4.3.4, 1.4.3.9 | EGBHEG_10885 | -
Indole-3-acetaldehyde:NAD+ oxidoreductase | H2O + NAD + Indoleacetaldehyde ⇌ 2 H+ + NADH + Indoleacetate | cytosol | 1.2.1.3, 1.1.1.70 | EGBHEG_04120 or EGBHEG_26430 or EGBHEG_26450 | -
Tyramine:oxygen oxidoreductase(deaminating)(flavin-containing) | H2O + O2 + Tyramine → H2O2 + NH3 + 4-Hydroxyphenylacetaldehyde | cytosol | 1.4.3.4, 1.4.3.9 | EGBHEG_10885 | -
Aminoacetone:oxygen oxidoreductase(deaminating)(flavin-containing) | H2O + O2 + Aminoacetone → H2O2 + NH3 + 2-Oxopropanal | cytosol | 1.4.3.4, 1.4.3.9 | EGBHEG_10885 | -
4-[(1R)-2-Amino-1-hydroxyethyl]-1,2-benzenediol:oxygen oxidoreductase(deaminating)(flavin-containing) | H2O + O2 + Arterenol → H2O2 + NH3 + 3,4-Dihydroxymandelaldehyde | cytosol | 1.4.3.4, 1.4.3.9 | EGBHEG_10885 | -
3,4-Dihydroxymandelaldehyde:NAD+ oxidoreductase | H2O + NAD + 3,4-Dihydroxymandelaldehyde ⇌ 2 H+ + NADH + Dihydroxymandelic acid | cytosol | 1.2.1.3, 1.1.1.70 | EGBHEG_04120 or EGBHEG_26430 or EGBHEG_26450 | -
4-aminobutanal:NAD+ 1-oxidoreductase | H2O + NAD + 4-Aminobutanal → 2 H+ + NADH + GABA | cytosol | 1.2.1.3, 1.1.1.70 | EGBHEG_04120 or EGBHEG_26430 or EGBHEG_26450 | -
Phenethylamine:oxygen oxidoreductase (deaminating) | H2O + O2 + Phenethylamine → H2O2 + NH3 + alpha-Tolualdehyde | cytosol | 1.4.3.4, 1.4.3.9 | EGBHEG_10885 | -
5-Hydroxytryptamine:oxygen oxidoreductase(deaminating)(flavin-containing) | H2O + O2 + Serotonin → H2O2 + NH3 + 5-Hydroxyindoleacetaldehyde | cytosol | 1.4.3.4, 1.4.3.9 | EGBHEG_10885 | -
5-Hydroxyindoleacetaldehyde:NAD+ oxidoreductase | H2O + NAD + 5-Hydroxyindoleacetaldehyde ⇌ 2 H+ + NADH + 5-Hydroxyindoleacetate | cytosol | 1.2.1.3, 1.1.1.70 | EGBHEG_04120 or EGBHEG_26430 or EGBHEG_26450 | -
4-[(1R)-1-Hydroxy-2-(methylamino)ethyl]-1,2-benzenediol:oxygen oxidoreductase(deaminating)(flavin-containing) | H2O + O2 + L-Adrenaline → H2O2 + Methanamine + 3,4-Dihydroxymandelaldehyde | cytosol | 1.4.3.4, 1.4.3.9 | EGBHEG_10885 | -
2-Propyn-1-al:NAD+ oxidoreductase | H2O + NAD + 2-Propyn-1-al ⇌ 2 H+ + NADH + Propynoate | cytosol | 1.2.1.3, 1.1.1.70 | EGBHEG_04120 or EGBHEG_26430 or EGBHEG_26450 | -
D-Glucuronolactone:NAD+ oxidoreductase | 2 H2O + NAD + Glucurone → 3 H+ + NADH + D-Glucarate | cytosol | 1.2.1.3, 1.1.1.70 | EGBHEG_04120 or EGBHEG_26430 or EGBHEG_26450 | -
4-Trimethylammoniobutanal:NAD+ 1-oxidoreductase | H2O + NAD + 4-Trimethylammoniobutanal ⇌ 2 H+ + NADH + gamma-butyrobetaine | cytosol | 1.2.1.3, 1.1.1.70 | EGBHEG_04120 or EGBHEG_26430 or EGBHEG_26450 | -
(S)-Methylmalonate semialdehyde:NAD+ oxidoreductase | H2O + NAD + 3-Oxo-2-methylpropanoate ⇌ 2 H+ + NADH + Methylmalonate | cytosol | 1.2.1.3, 1.1.1.70 | EGBHEG_04120 or EGBHEG_26430 or EGBHEG_26450 | -
N-Acetylputrescine:oxygen oxidoreductase(deaminating)(flavin-containing) | H2O + O2 + N-Acetylputrescine → H2O2 + NH3 + N4-Acetylaminobutanal | cytosol | 1.4.3.4, 1.4.3.9 | EGBHEG_10885 | -
N4-Acetylaminobutanal:NAD+ oxidoreductase | H2O + NAD + N4-Acetylaminobutanal ⇌ 2 H+ + NADH + 4-Acetamidobutanoate | cytosol | 1.2.1.3, 1.1.1.70 | EGBHEG_04120 or EGBHEG_26430 or EGBHEG_26450 | -
Imidazole acetaldehyde:NAD+ oxidoreductase | H2O + NAD + Imidazole acetaldehyde ⇌ 2 H+ + NADH + 4-Imidazoleacetate | cytosol | 1.2.1.3, 1.1.1.70 | EGBHEG_04120 or EGBHEG_26430 or EGBHEG_26450 | -
4-(2-Aminoethyl)-1,2-benzenediol:oxygen oxidoreductase(deaminating)(flavin-containing) | H2O + O2 + Dopamine → H2O2 + NH3 + Protocatechuatealdehyde | cytosol | 1.4.3.4, 1.4.3.9 | EGBHEG_10885 | -
3,4-Dihydroxyphenylacetaldehyde:NAD+ oxidoreductase | H2O + NAD + Protocatechuatealdehyde ⇌ 2 H+ + NADH + Homoprotocatechuate | cytosol | 1.2.1.29 | EGBHEG_04120 or EGBHEG_26430 or EGBHEG_26450 | -
3alpha,7alpha-Dihydroxy-5beta-cholestan-26-al:NAD+ oxidoreductase | H2O + NAD + 3alpha,7alpha-Dihydroxy-5beta-cholestan-26-al ⇌ 2 H+ + NADH + 3alpha,7alpha-Dihydroxy-5beta-cholestanate | cytosol | 1.2.1.3, 1.1.1.70 | EGBHEG_04120 or EGBHEG_26430 or EGBHEG_26450 | -
N-Methylhistamine:oxygen oxidoreductase (deaminating) (copper-containing) | H2O + O2 + 3-Methylhistamine → H2O2 + NH3 + Methylimidazoleacetaldehyde | cytosol | 1.4.3.4, 1.4.3.9 | EGBHEG_10885 | -
3-Methoxytyramine:oxygen oxidoreductase (deaminating) (copper-containing) | H2O + O2 + 3-Methoxytyramine → H2O2 + NH3 + 3-Methoxy-4-hydroxyphenylacetaldehyde | cytosol | 1.4.3.4, 1.4.3.9 | EGBHEG_10885 | -
L-Normetanephrine:oxygen oxidoreductase (deaminating) (copper-containing) | H2O + O2 + L-Normetanephrine → H2O2 + NH3 + 3-Methoxy-4-hydroxyphenylglycolaldehyde | cytosol | 1.4.3.4, 1.4.3.9 | EGBHEG_10885 | -
3-Methoxy-4-hydroxyphenylglycolaldehyde:NAD+ oxidoreductase | H2O + NAD + 3-Methoxy-4-hydroxyphenylglycolaldehyde ⇌ 2 H+ + NADH + Vanillylmandelic acid | cytosol | 1.2.1.3, 1.1.1.70 | EGBHEG_04120 or EGBHEG_26430 or EGBHEG_26450 | -
L-Metanephrine:oxygen oxidoreductase (deaminating) (flavin-containing) | H2O + O2 + L-Metanephrine → H2O2 + Methanamine + 3-Methoxy-4-hydroxyphenylglycolaldehyde | cytosol | 1.4.3.4, 1.4.3.9 | EGBHEG_10885 | -
3-Hydroxykynurenamine:oxygen oxidoreductase(deaminating)(flavin-containing) | O2 + 3-Hydroxykynurenamine → H2O2 + NH3 + Quinoline-4,8-diol | cytosol | 1.4.3.4, 1.4.3.9 | EGBHEG_10885 | -
5-Hydroxykynurenamine:oxygen oxidoreductase(deaminating)(flavin-containing) | O2 + 5-Hydroxykynurenamine → H2O2 + NH3 + Quinoline-4,6-diol | cytosol | 1.4.3.4, 1.4.3.9 | EGBHEG_10885 | -
Chloroacetaldehyde:NAD+ oxidoreductase | H2O + NAD + 2-Chloroethanal ⇌ 2 H+ + NADH + Chloroacetic acid | cytosol | 1.2.1.3, 1.1.1.70 | EGBHEG_04120 or EGBHEG_26430 or EGBHEG_26450 | -
Aldehyde:NAD+ oxidoreductase | H2O + NAD + Perillaldehyde ⇌ 2 H+ + NADH + Perillic acid | cytosol | 1.2.1.3, 1.1.1.70 | EGBHEG_04120 or EGBHEG_26430 or EGBHEG_26450 | -
1-octanal dehydrogenase (NAD+) | H2O + NAD + octanal ⇌ 2 H+ + NADH + octanoate | cytosol | 1.2.1.3, 1.1.1.70 | EGBHEG_04120 or EGBHEG_26430 or EGBHEG_26450 | -
fatty aldehyde dehydrogenase | H2O + NAD + 1-Octanal ⇌ 2 H+ + NADH + octanoate | cytosol | 1.2.1.3, 1.1.1.70 | EGBHEG_04120 or EGBHEG_26430 or EGBHEG_26450 | -
didemethylcitalopram:oxygen oxidoreductase(deaminating)(flavin-containing) | H2O + O2 + Didemethylcitalopram → H2O2 + NH3 + Citalopram aldehyde | cytosol | 1.4.3.4, 1.4.3.9 | EGBHEG_10885 | -
Citalopram:oxygen oxidoreductase(deaminating)(flavin-containing) | H2O + O2 + Citalopram → H2O2 + Citalopram aldehyde + (CH3)2NH | cytosol | 1.4.3.4, 1.4.3.9 | EGBHEG_10885 | -
Demethylcitalopram:oxygen oxidoreductase(deaminating)(flavin-containing) | H2O + O2 + Demethylcitalopram → H2O2 + Methanamine + Citalopram aldehyde | cytosol | 1.4.3.4, 1.4.3.9 | EGBHEG_10885 | -
3-Butyn-1-al:NAD+ oxidoreductase | H2O + NAD + 3-Butyn-1-al ⇌ 2 H+ + NADH + 3-Butynoate | cytosol | 1.2.1.3, 1.1.1.70 | EGBHEG_04120 or EGBHEG_26430 or EGBHEG_26450 | -

Genes: EGBHEG_04120, EGBHEG_26430, EGBHEG_26450, EGBHEG_10885